One subsystem of Lreu_ca (Lactobacillus_reuteri_MM41A_GEM), a genome-scale metabolic model of Limosilactobacillus reuteri: 3 reactions and 5 genes.
The model file names no subsystems; reactions are grouped by the subsystem or pathway that their identifiers have in BiGG, VMH, KEGG or MetaCyc, so a group may be only a fragment of its pathway.

reaction | equation | compartment | EC | gene rule | PMID
2-Oxogluterate dehydrogenase | 2-Oxoglutarate + CoA + NAD+ -> CO2 + NADH + Succinyl-CoA | cytosol | 2.3.1.61 | G_MBLCLPDI_00191 or G_MBLCLPDI_00716 | -
Fumarase | Fumarate + H2O <-> L-Malate | cytosol | 4.2.1.2 | G_MBLCLPDI_01689 | -
Malate dehydrogenase | L-Malate + NAD+ <-> H+ + NADH + Oxaloacetate | cytosol | 1.1.1.37 | G_MBLCLPDI_00210 or G_MBLCLPDI_00802 | -

Subsystem: Citric Acid Cycle